One subsystem of v1 (niazchebuet/mazie_CH), a genome-scale metabolic model of Zea mays: 102 reactions and 81 genes (part 2 of 2).
The model file names no subsystems; reactions are grouped by the subsystem or pathway that their identifiers have in BiGG, VMH, KEGG or MetaCyc, so a group may be only a fragment of its pathway.

51. rxn02781
   S-Adenosyl-L-Methionine + Xanthurenic Acid → Adenosyl-Homo-Cys + 8-Methoxykynurenate  ( Bundle Sheath Peroxisome)
   Genes: LOC100279709 [GRMZM2G105755] or LOC100283446 [GRMZM2G003038] or LOC100279709 [GRMZM2G105755] or LOC100284053 [GRMZM2G136599] or LOC100279709 [GRMZM2G105755] or AC198353.5_FG004 or LOC100279709 [GRMZM2G105755] or LOC100274531 [GRMZM2G160752] or LOC100279709 [GRMZM2G105755] or LOC100273522 [GRMZM2G037624] or LOC100283446 [GRMZM2G003038] or LOC100284053 [GRMZM2G136599] or LOC100283446 [GRMZM2G003038] or AC198353.5_FG004 or LOC100283446 [GRMZM2G003038] or LOC100274531 [GRMZM2G160752] or LOC100283446 [GRMZM2G003038] or LOC100273522 [GRMZM2G037624] or LOC100284053 [GRMZM2G136599] or AC198353.5_FG004 or LOC100284053 [GRMZM2G136599] or LOC100274531 [GRMZM2G160752] or LOC100284053 [GRMZM2G136599] or LOC100273522 [GRMZM2G037624] or AC198353.5_FG004 or LOC100274531 [GRMZM2G160752] or AC198353.5_FG004 or LOC100273522 [GRMZM2G037624] or LOC100274531 [GRMZM2G160752] or LOC100273522 [GRMZM2G037624]

52. rxn02781
   S-Adenosyl-L-Methionine + Xanthurenic Acid → Adenosyl-Homo-Cys + 8-Methoxykynurenate  ( Mesophyll cytosol)
   Genes: LOC100279709 [GRMZM2G105755] or LOC100283446 [GRMZM2G003038] or LOC100279709 [GRMZM2G105755] or LOC100284053 [GRMZM2G136599] or LOC100279709 [GRMZM2G105755] or AC198353.5_FG004 or LOC100279709 [GRMZM2G105755] or LOC100274531 [GRMZM2G160752] or LOC100279709 [GRMZM2G105755] or LOC100273522 [GRMZM2G037624] or LOC100283446 [GRMZM2G003038] or LOC100284053 [GRMZM2G136599] or LOC100283446 [GRMZM2G003038] or AC198353.5_FG004 or LOC100283446 [GRMZM2G003038] or LOC100274531 [GRMZM2G160752] or LOC100283446 [GRMZM2G003038] or LOC100273522 [GRMZM2G037624] or LOC100284053 [GRMZM2G136599] or AC198353.5_FG004 or LOC100284053 [GRMZM2G136599] or LOC100274531 [GRMZM2G160752] or LOC100284053 [GRMZM2G136599] or LOC100273522 [GRMZM2G037624] or AC198353.5_FG004 or LOC100274531 [GRMZM2G160752] or AC198353.5_FG004 or LOC100273522 [GRMZM2G037624] or LOC100274531 [GRMZM2G160752] or LOC100273522 [GRMZM2G037624]

53. rxn02781
   S-Adenosyl-L-Methionine + Xanthurenic Acid → Adenosyl-Homo-Cys + 8-Methoxykynurenate  ( Mesophyll mitochondria)
   Genes: LOC100279709 [GRMZM2G105755] or LOC100283446 [GRMZM2G003038] or LOC100279709 [GRMZM2G105755] or LOC100284053 [GRMZM2G136599] or LOC100279709 [GRMZM2G105755] or AC198353.5_FG004 or LOC100279709 [GRMZM2G105755] or LOC100274531 [GRMZM2G160752] or LOC100279709 [GRMZM2G105755] or LOC100273522 [GRMZM2G037624] or LOC100283446 [GRMZM2G003038] or LOC100284053 [GRMZM2G136599] or LOC100283446 [GRMZM2G003038] or AC198353.5_FG004 or LOC100283446 [GRMZM2G003038] or LOC100274531 [GRMZM2G160752] or LOC100283446 [GRMZM2G003038] or LOC100273522 [GRMZM2G037624] or LOC100284053 [GRMZM2G136599] or AC198353.5_FG004 or LOC100284053 [GRMZM2G136599] or LOC100274531 [GRMZM2G160752] or LOC100284053 [GRMZM2G136599] or LOC100273522 [GRMZM2G037624] or AC198353.5_FG004 or LOC100274531 [GRMZM2G160752] or AC198353.5_FG004 or LOC100273522 [GRMZM2G037624] or LOC100274531 [GRMZM2G160752] or LOC100273522 [GRMZM2G037624]

54. rxn02781
   S-Adenosyl-L-Methionine + Xanthurenic Acid → Adenosyl-Homo-Cys + 8-Methoxykynurenate  ( Mesophyll plastid)
   Genes: LOC100279709 [GRMZM2G105755] or LOC100283446 [GRMZM2G003038] or LOC100279709 [GRMZM2G105755] or LOC100284053 [GRMZM2G136599] or LOC100279709 [GRMZM2G105755] or AC198353.5_FG004 or LOC100279709 [GRMZM2G105755] or LOC100274531 [GRMZM2G160752] or LOC100279709 [GRMZM2G105755] or LOC100273522 [GRMZM2G037624] or LOC100283446 [GRMZM2G003038] or LOC100284053 [GRMZM2G136599] or LOC100283446 [GRMZM2G003038] or AC198353.5_FG004 or LOC100283446 [GRMZM2G003038] or LOC100274531 [GRMZM2G160752] or LOC100283446 [GRMZM2G003038] or LOC100273522 [GRMZM2G037624] or LOC100284053 [GRMZM2G136599] or AC198353.5_FG004 or LOC100284053 [GRMZM2G136599] or LOC100274531 [GRMZM2G160752] or LOC100284053 [GRMZM2G136599] or LOC100273522 [GRMZM2G037624] or AC198353.5_FG004 or LOC100274531 [GRMZM2G160752] or AC198353.5_FG004 or LOC100273522 [GRMZM2G037624] or LOC100274531 [GRMZM2G160752] or LOC100273522 [GRMZM2G037624]

55. Thioglucoside glucohydrolase
   H2O + Glucobrassicin → Alpha-Glucose + Sulfate + Sulfur + 3-Indoleacetonitrile  ( Bundle sheath cytosol)
   Genes: LOC100279909 [GRMZM2G163544] or LOC103648573 [GRMZM2G362362]

56. Thioglucoside glucohydrolase
   H2O + Glucobrassicin → Alpha-Glucose + Sulfur + Sulfate + 3-Indoleacetonitrile  ( Bundle sheath mitochondria)
   Genes: LOC100279909 [GRMZM2G163544] or LOC103648573 [GRMZM2G362362]

57. Thioglucoside glucohydrolase
   H2O + Glucobrassicin → Alpha-Glucose + Sulfate + Sulfur + 3-Indoleacetonitrile  ( Bundle sheath plastid)
   Genes: LOC100279909 [GRMZM2G163544] or LOC103648573 [GRMZM2G362362]

58. Thioglucoside glucohydrolase
   H2O + Glucobrassicin → Sulfate + Alpha-Glucose + Sulfur + 3-Indoleacetonitrile  ( Bundle Sheath Peroxisome)
   Genes: LOC100279909 [GRMZM2G163544] or LOC103648573 [GRMZM2G362362]

59. Thioglucoside glucohydrolase
   H2O + Glucobrassicin → Alpha-Glucose + Sulfate + Sulfur + 3-Indoleacetonitrile  ( Mesophyll cytosol)
   Genes: LOC100279909 [GRMZM2G163544] or LOC103648573 [GRMZM2G362362]

60. Thioglucoside glucohydrolase
   H2O + Glucobrassicin → Alpha-Glucose + Sulfur + Sulfate + 3-Indoleacetonitrile  ( Mesophyll mitochondria)
   Genes: LOC100279909 [GRMZM2G163544] or LOC103648573 [GRMZM2G362362]

61. Thioglucoside glucohydrolase
   H2O + Glucobrassicin → Alpha-Glucose + 3-Indoleacetonitrile + Sulfur + Sulfate  ( Mesophyll plastid)
   Genes: LOC100279909 [GRMZM2G163544] or LOC103648573 [GRMZM2G362362]

62. 3-Indoleacetonitrile aminohydrolase
   2 H2O + 3-Indoleacetonitrile → Ammonia + Indole Acetate Auxin  ( Mesophyll plastid)
   Genes: LOC100193571 [GRMZM2G124317] or LOC100283951 [GRMZM2G127386] or LOC100193571 [GRMZM2G124317] or LOC100282364 [GRMZM2G164340] or LOC100193571 [GRMZM2G124317] or LOC542573 [GRMZM2G178517] or LOC100193571 [GRMZM2G124317] or LOC542093 [GRMZM2G111225] or LOC100283951 [GRMZM2G127386] or LOC100282364 [GRMZM2G164340] or LOC100283951 [GRMZM2G127386] or LOC542573 [GRMZM2G178517] or LOC100283951 [GRMZM2G127386] or LOC542093 [GRMZM2G111225] or LOC100282364 [GRMZM2G164340] or LOC542573 [GRMZM2G178517] or LOC100282364 [GRMZM2G164340] or LOC542093 [GRMZM2G111225] or LOC542573 [GRMZM2G178517] or LOC542093 [GRMZM2G111225] or LOC542573 [GRMZM2G178517]

63. rxn02223
   Oxygen + Indole Acetate Auxin ⇌ 2-Formaminobenzoylacetate  ( Mesophyll plastid)
   Genes: GRMZM2G062056

64. R08609
   Indole ⇌ Indole Acetate Auxin  ( Mesophyll plastid)
   Genes: LOC100191875 [GRMZM2G112728]

65. Indole-3-acetamide hydro-lyase
   H2O + 3-Indoleacetonitrile → (Indol-3-Yl)Acetamide  ( Mesophyll plastid)
   Genes: LOC542573 [GRMZM2G178517] or LOC542093 [GRMZM2G111225]

66. Indole-3-acetamide amidohydrolase
   H2O + (Indol-3-Yl)Acetamide → Ammonia + Indole Acetate Auxin  ( Mesophyll plastid)
   Genes: GRMZM2G443495 or LOC100273756 [GRMZM2G023023] or GRMZM2G443495 or LOC100273756 [GRMZM2G103825] or GRMZM2G443495 or LOC100283862 [GRMZM2G111309] or GRMZM2G443495 or LOC100281793 [GRMZM2G159542] or GRMZM2G443495 or LOC100279085 [GRMZM2G117614] or GRMZM2G443495 or LOC100280064 [GRMZM2G022192] or GRMZM2G443495 or LOC100273537 [GRMZM2G053466] or GRMZM2G443495 or LOC100384731 [GRMZM2G169087] or GRMZM2G443495 or LOC100285985 [GRMZM5G819320] or LOC100273756 [GRMZM2G023023] or LOC100273756 [GRMZM2G103825] or LOC100273756 [GRMZM2G023023] or LOC100283862 [GRMZM2G111309] or LOC100273756 [GRMZM2G023023] or LOC100281793 [GRMZM2G159542] or LOC100273756 [GRMZM2G023023] or LOC100279085 [GRMZM2G117614] or LOC100273756 [GRMZM2G023023] or LOC100280064 [GRMZM2G022192] or LOC100273756 [GRMZM2G023023] or LOC100273537 [GRMZM2G053466] or LOC100273756 [GRMZM2G023023] or LOC100384731 [GRMZM2G169087] or LOC100273756 [GRMZM2G023023] or LOC100285985 [GRMZM5G819320] or LOC100273756 [GRMZM2G103825] or LOC100283862 [GRMZM2G111309] or LOC100273756 [GRMZM2G103825] or LOC100281793 [GRMZM2G159542] or LOC100273756 [GRMZM2G103825] or LOC100279085 [GRMZM2G117614] or LOC100273756 [GRMZM2G103825] or LOC100280064 [GRMZM2G022192] or LOC100273756 [GRMZM2G103825] or LOC100273537 [GRMZM2G053466] or LOC100273756 [GRMZM2G103825] or LOC100384731 [GRMZM2G169087] or LOC100273756 [GRMZM2G103825] or LOC100285985 [GRMZM5G819320] or LOC100283862 [GRMZM2G111309] or LOC100281793 [GRMZM2G159542] or LOC100283862 [GRMZM2G111309] or LOC100279085 [GRMZM2G117614] or LOC100283862 [GRMZM2G111309] or LOC100280064 [GRMZM2G022192] or LOC100283862 [GRMZM2G111309] or LOC100273537 [GRMZM2G053466] or LOC100283862 [GRMZM2G111309] or LOC100384731 [GRMZM2G169087] or LOC100283862 [GRMZM2G111309] or LOC100285985 [GRMZM5G819320] or LOC100281793 [GRMZM2G159542] or LOC100279085 [GRMZM2G117614] or LOC100281793 [GRMZM2G159542] or LOC100280064 [GRMZM2G022192] or LOC100281793 [GRMZM2G159542] or LOC100273537 [GRMZM2G053466] or LOC100281793 [GRMZM2G159542] or LOC100384731 [GRMZM2G169087] or LOC100281793 [GRMZM2G159542] or LOC100285985 [GRMZM5G819320] or LOC100279085 [GRMZM2G117614] or LOC100280064 [GRMZM2G022192] or LOC100279085 [GRMZM2G117614] or LOC100273537 [GRMZM2G053466] or LOC100279085 [GRMZM2G117614] or LOC100384731 [GRMZM2G169087] or LOC100279085 [GRMZM2G117614] or LOC100285985 [GRMZM5G819320] or LOC100280064 [GRMZM2G022192] or LOC100273537 [GRMZM2G053466] or LOC100280064 [GRMZM2G022192] or LOC100384731 [GRMZM2G169087] or LOC100280064 [GRMZM2G022192] or LOC100285985 [GRMZM5G819320] or LOC100273537 [GRMZM2G053466] or LOC100384731 [GRMZM2G169087] or LOC100273537 [GRMZM2G053466] or LOC100285985 [GRMZM5G819320] or LOC100384731 [GRMZM2G169087] or LOC100285985 [GRMZM5G819320]

67. 3-Indoleacetaldoxime hydro-lyase
   Indole-3-Acetaldehyde Oxime ⇌ H2O + 3-Indoleacetonitrile  ( Mesophyll plastid)
   Genes: LOC103635008 [GRMZM2G075161]

68. rxn02913
   3-Hydroxy-L-Kynurenine → CO2 + 3-Hydroxykynurenamine  ( Bundle sheath cytosol)
   Genes: GRMZM2G042269

69. rxn02913
   3-Hydroxy-L-Kynurenine → CO2 + 3-Hydroxykynurenamine  ( Bundle sheath mitochondria)
   Genes: GRMZM2G042269

70. rxn02913
   3-Hydroxy-L-Kynurenine → CO2 + 3-Hydroxykynurenamine  ( Bundle sheath plastid)
   Genes: GRMZM2G042269

71. rxn02913
   3-Hydroxy-L-Kynurenine → CO2 + 3-Hydroxykynurenamine  ( Bundle Sheath Peroxisome)
   Genes: GRMZM2G042269

72. rxn02913
   3-Hydroxy-L-Kynurenine → CO2 + 3-Hydroxykynurenamine  ( Mesophyll cytosol)
   Genes: GRMZM2G042269

73. rxn02913
   3-Hydroxy-L-Kynurenine → CO2 + 3-Hydroxykynurenamine  ( Mesophyll mitochondria)
   Genes: GRMZM2G042269

74. rxn02913
   3-Hydroxy-L-Kynurenine → CO2 + 3-Hydroxykynurenamine  ( Mesophyll plastid)
   Genes: GRMZM2G042269

75. 2-Amino-3-carboxymuconate semialdehyde carboxy-lyase
   2-Amino-3-3-Oxoprop-2-Enyl-But-2-Enedi ⇌ CO2 + 2-Aminomuconate Semialdehyde  ( Bundle sheath cytosol)
   Genes: LOC100277718 [GRMZM2G155962] or LOC103643510 [GRMZM2G115646]

76. 2-Amino-3-carboxymuconate semialdehyde carboxy-lyase
   2-Amino-3-3-Oxoprop-2-Enyl-But-2-Enedi ⇌ CO2 + 2-Aminomuconate Semialdehyde  ( Mesophyll cytosol)
   Genes: LOC100277718 [GRMZM2G155962] or LOC103643510 [GRMZM2G115646]

77. 5-Hydroxyindoleacetaldehyde NAD+ oxidoreductase
   H2O + NAD + 5-Hydroxyindole_Acetaldehyde ⇌ H+ + NADH + 5-Hydroxyindole_Acetate  ( Bundle sheath mitochondria)
   Genes: LOC100282748 [GRMZM2G130440] or rf2 or LOC542567 [aldh2]

78. rxn03357
   5-Hydroxyindole_Acetate → 5-Hydroxyindoleacetylglycine  ( Bundle sheath mitochondria)
   Genes: ACG37110 or ACR38079 or ACG37110 or NP_001148222 or ACR38079 or NP_001148222

79. 5-Hydroxyindoleacetaldehyde NAD+ oxidoreductase
   H2O + NAD + 5-Hydroxyindole_Acetaldehyde ⇌ H+ + NADH + 5-Hydroxyindole_Acetate  ( Mesophyll mitochondria)
   Genes: LOC100282748 [GRMZM2G130440] or rf2 or LOC542567 [aldh2]

80. rxn03357
   5-Hydroxyindole_Acetate → 5-Hydroxyindoleacetylglycine  ( Mesophyll mitochondria)
   Genes: ACG37110 or ACR38079 or ACG37110 or NP_001148222 or ACR38079 or NP_001148222

81. rxn03357
   5-Hydroxyindole_Acetate → 5-Hydroxyindoleacetylglycine  ( Bundle sheath cytosol)
   Genes: ACG37110 or ACR38079 or ACG37110 or NP_001148222 or ACR38079 or NP_001148222

82. rxn03357
   5-Hydroxyindole_Acetate → 5-Hydroxyindoleacetylglycine  ( Bundle sheath plastid)
   Genes: ACG37110 or ACR38079 or ACG37110 or NP_001148222 or ACR38079 or NP_001148222

83. rxn03357
   5-Hydroxyindole_Acetate → 5-Hydroxyindoleacetylglycine  ( Bundle Sheath Peroxisome)
   Genes: ACG37110 or ACR38079 or ACG37110 or NP_001148222 or ACR38079 or NP_001148222

84. rxn03357
   5-Hydroxyindole_Acetate → 5-Hydroxyindoleacetylglycine  ( Mesophyll cytosol)
   Genes: ACG37110 or ACR38079 or ACG37110 or NP_001148222 or ACR38079 or NP_001148222

85. rxn03357
   5-Hydroxyindole_Acetate → 5-Hydroxyindoleacetylglycine  ( Mesophyll plastid)
   Genes: ACG37110 or ACR38079 or ACG37110 or NP_001148222 or ACR38079 or NP_001148222

86. rxn03361
   H+ + NADPH + 5-(3'-Carboxy-3'-Oxopropenyl)-4,6-Dihydroxypicolinate → NADP + 5-(3'-Carboxy-3'-Oxopropyl)-4,6-Dihydroxypicolinate  ( Bundle sheath plastid)
   Genes: LOC100283007 [GRMZM2G105644] or AC226235.2_FG001 or LOC100283007 [GRMZM2G105644] or LOC100191179 [GRMZM2G481843] or LOC100283007 [GRMZM2G105644] or LOC103650598 [GRMZM2G326116] or AC226235.2_FG001 or LOC100191179 [GRMZM2G481843] or AC226235.2_FG001 or LOC103650598 [GRMZM2G326116] or LOC100191179 [GRMZM2G481843] or LOC103650598 [GRMZM2G326116]

87. rxn03361
   H+ + NADPH + 5-(3'-Carboxy-3'-Oxopropenyl)-4,6-Dihydroxypicolinate → NADP + 5-(3'-Carboxy-3'-Oxopropyl)-4,6-Dihydroxypicolinate  ( Mesophyll plastid)
   Genes: LOC100283007 [GRMZM2G105644] or AC226235.2_FG001 or LOC100283007 [GRMZM2G105644] or LOC100191179 [GRMZM2G481843] or LOC100283007 [GRMZM2G105644] or LOC103650598 [GRMZM2G326116] or AC226235.2_FG001 or LOC100191179 [GRMZM2G481843] or AC226235.2_FG001 or LOC103650598 [GRMZM2G326116] or LOC100191179 [GRMZM2G481843] or LOC103650598 [GRMZM2G326116]

88. L-tryptophan,NADPH oxygen oxidoreductase (N-hydroxylating, decarboxylating)
   2 H+ + 2 NADPH + 2 Oxygen + L-Tryptophan ⇌ 3 H2O + CO2 + 2 NADP + Indole-3-Acetaldehyde Oxime  ( Bundle sheath mitochondria)
   Genes: LOC103646858 [GRMZM2G141383]

89. L-tryptophan,NADPH oxygen oxidoreductase (N-hydroxylating, decarboxylating)
   2 H+ + 2 NADPH + 2 Oxygen + L-Tryptophan ⇌ 3 H2O + 2 NADP + CO2 + Indole-3-Acetaldehyde Oxime  ( Bundle sheath plastid)
   Genes: LOC103646858 [GRMZM2G141383]

90. L-tryptophan,NADPH oxygen oxidoreductase (N-hydroxylating, decarboxylating)
   2 H+ + 2 NADPH + 2 Oxygen + L-Tryptophan ⇌ 3 H2O + CO2 + 2 NADP + Indole-3-Acetaldehyde Oxime  ( Mesophyll plastid)
   Genes: LOC103646858 [GRMZM2G141383]

91. UDP-glucose N-hydroxy-2-phenylethanethioamide S-beta-D-glucosyltransferase
   UDP-Glucose + Indolylmethylthiohydroximate ⇌ UDP + Indolylmethyl-Desulfoglucosinolate  ( Bundle sheath cytosol)
   Genes: LOC100285032 [GRMZM2G035282] or LOC103641506 [GRMZM2G063042] or LOC100285032 [GRMZM2G035282] or LOC100274322 [GRMZM2G095280] or LOC100285032 [GRMZM2G035282] or LOC100284183 [GRMZM2G078465] or LOC100285032 [GRMZM2G035282] or LOC103646792 [GRMZM2G334336] or LOC100285032 [GRMZM2G035282] or LOC103647591 [GRMZM2G171548] or LOC100285032 [GRMZM2G035282] or LOC103647592 [GRMZM2G022212] or LOC100285032 [GRMZM2G035282] or AC199541.4_FGP004 or LOC100285032 [GRMZM2G035282] or AC199541.4_FGP007 or LOC100285032 [GRMZM2G035282] or AC199541.4_FGP001 or LOC100285032 [GRMZM2G035282] or AC199541.4_FGP002 or LOC100285032 [GRMZM2G035282] or LOC542250 [GRMZM2G024131] or LOC103641506 [GRMZM2G063042] or LOC100274322 [GRMZM2G095280] or LOC103641506 [GRMZM2G063042] or LOC100284183 [GRMZM2G078465] or LOC103641506 [GRMZM2G063042] or LOC103646792 [GRMZM2G334336] or LOC103641506 [GRMZM2G063042] or LOC103647591 [GRMZM2G171548] or LOC103641506 [GRMZM2G063042] or LOC103647592 [GRMZM2G022212] or LOC103641506 [GRMZM2G063042] or AC199541.4_FGP004 or LOC103641506 [GRMZM2G063042] or AC199541.4_FGP007 or LOC103641506 [GRMZM2G063042] or AC199541.4_FGP001 or LOC103641506 [GRMZM2G063042] or AC199541.4_FGP002 or LOC103641506 [GRMZM2G063042] or LOC542250 [GRMZM2G024131] or LOC100274322 [GRMZM2G095280] or LOC100284183 [GRMZM2G078465] or LOC100274322 [GRMZM2G095280] or LOC103646792 [GRMZM2G334336] or LOC100274322 [GRMZM2G095280] or LOC103647591 [GRMZM2G171548] or LOC100274322 [GRMZM2G095280] or LOC103647592 [GRMZM2G022212] or LOC100274322 [GRMZM2G095280] or AC199541.4_FGP004 or LOC100274322 [GRMZM2G095280] or AC199541.4_FGP007 or LOC100274322 [GRMZM2G095280] or AC199541.4_FGP001 or LOC100274322 [GRMZM2G095280] or AC199541.4_FGP002 or LOC100274322 [GRMZM2G095280] or LOC542250 [GRMZM2G024131] or LOC100284183 [GRMZM2G078465] or LOC103646792 [GRMZM2G334336] or LOC100284183 [GRMZM2G078465] or LOC103647591 [GRMZM2G171548] or LOC100284183 [GRMZM2G078465] or LOC103647592 [GRMZM2G022212] or LOC100284183 [GRMZM2G078465] or AC199541.4_FGP004 or LOC100284183 [GRMZM2G078465] or AC199541.4_FGP007 or LOC100284183 [GRMZM2G078465] or AC199541.4_FGP001 or LOC100284183 [GRMZM2G078465] or AC199541.4_FGP002 or LOC100284183 [GRMZM2G078465] or LOC542250 [GRMZM2G024131] or LOC103646792 [GRMZM2G334336] or LOC103647591 [GRMZM2G171548] or LOC103646792 [GRMZM2G334336] or LOC103647592 [GRMZM2G022212] or LOC103646792 [GRMZM2G334336] or AC199541.4_FGP004 or LOC103646792 [GRMZM2G334336] or AC199541.4_FGP007 or LOC103646792 [GRMZM2G334336] or AC199541.4_FGP001 or LOC103646792 [GRMZM2G334336] or AC199541.4_FGP002 or LOC103646792 [GRMZM2G334336] or LOC542250 [GRMZM2G024131] or LOC103647591 [GRMZM2G171548] or LOC103647592 [GRMZM2G022212] or LOC103647591 [GRMZM2G171548] or AC199541.4_FGP004 or LOC103647591 [GRMZM2G171548] or AC199541.4_FGP007 or LOC103647591 [GRMZM2G171548] or AC199541.4_FGP001 or LOC103647591 [GRMZM2G171548] or AC199541.4_FGP002 or LOC103647591 [GRMZM2G171548] or LOC542250 [GRMZM2G024131] or LOC103647592 [GRMZM2G022212] or AC199541.4_FGP004 or LOC103647592 [GRMZM2G022212] or AC199541.4_FGP007 or LOC103647592 [GRMZM2G022212] or AC199541.4_FGP001 or LOC103647592 [GRMZM2G022212] or AC199541.4_FGP002 or LOC103647592 [GRMZM2G022212] or LOC542250 [GRMZM2G024131] or AC199541.4_FGP004 or AC199541.4_FGP007 or AC199541.4_FGP004 or AC199541.4_FGP001 or AC199541.4_FGP004 or AC199541.4_FGP002 or AC199541.4_FGP004 or LOC542250 [GRMZM2G024131] or AC199541.4_FGP007 or AC199541.4_FGP001 or AC199541.4_FGP007 or AC199541.4_FGP002 or AC199541.4_FGP007 or LOC542250 [GRMZM2G024131] or AC199541.4_FGP001 or AC199541.4_FGP002 or AC199541.4_FGP001 or LOC542250 [GRMZM2G024131] or AC199541.4_FGP002 or LOC542250 [GRMZM2G024131]

92. UDP-glucose N-hydroxy-2-phenylethanethioamide S-beta-D-glucosyltransferase
   UDP-Glucose + Indolylmethylthiohydroximate ⇌ UDP + Indolylmethyl-Desulfoglucosinolate  ( Mesophyll cytosol)
   Genes: LOC100285032 [GRMZM2G035282] or LOC103641506 [GRMZM2G063042] or LOC100285032 [GRMZM2G035282] or LOC100274322 [GRMZM2G095280] or LOC100285032 [GRMZM2G035282] or LOC100284183 [GRMZM2G078465] or LOC100285032 [GRMZM2G035282] or LOC103646792 [GRMZM2G334336] or LOC100285032 [GRMZM2G035282] or LOC103647591 [GRMZM2G171548] or LOC100285032 [GRMZM2G035282] or LOC103647592 [GRMZM2G022212] or LOC100285032 [GRMZM2G035282] or AC199541.4_FGP004 or LOC100285032 [GRMZM2G035282] or AC199541.4_FGP007 or LOC100285032 [GRMZM2G035282] or AC199541.4_FGP001 or LOC100285032 [GRMZM2G035282] or AC199541.4_FGP002 or LOC100285032 [GRMZM2G035282] or LOC542250 [GRMZM2G024131] or LOC103641506 [GRMZM2G063042] or LOC100274322 [GRMZM2G095280] or LOC103641506 [GRMZM2G063042] or LOC100284183 [GRMZM2G078465] or LOC103641506 [GRMZM2G063042] or LOC103646792 [GRMZM2G334336] or LOC103641506 [GRMZM2G063042] or LOC103647591 [GRMZM2G171548] or LOC103641506 [GRMZM2G063042] or LOC103647592 [GRMZM2G022212] or LOC103641506 [GRMZM2G063042] or AC199541.4_FGP004 or LOC103641506 [GRMZM2G063042] or AC199541.4_FGP007 or LOC103641506 [GRMZM2G063042] or AC199541.4_FGP001 or LOC103641506 [GRMZM2G063042] or AC199541.4_FGP002 or LOC103641506 [GRMZM2G063042] or LOC542250 [GRMZM2G024131] or LOC100274322 [GRMZM2G095280] or LOC100284183 [GRMZM2G078465] or LOC100274322 [GRMZM2G095280] or LOC103646792 [GRMZM2G334336] or LOC100274322 [GRMZM2G095280] or LOC103647591 [GRMZM2G171548] or LOC100274322 [GRMZM2G095280] or LOC103647592 [GRMZM2G022212] or LOC100274322 [GRMZM2G095280] or AC199541.4_FGP004 or LOC100274322 [GRMZM2G095280] or AC199541.4_FGP007 or LOC100274322 [GRMZM2G095280] or AC199541.4_FGP001 or LOC100274322 [GRMZM2G095280] or AC199541.4_FGP002 or LOC100274322 [GRMZM2G095280] or LOC542250 [GRMZM2G024131] or LOC100284183 [GRMZM2G078465] or LOC103646792 [GRMZM2G334336] or LOC100284183 [GRMZM2G078465] or LOC103647591 [GRMZM2G171548] or LOC100284183 [GRMZM2G078465] or LOC103647592 [GRMZM2G022212] or LOC100284183 [GRMZM2G078465] or AC199541.4_FGP004 or LOC100284183 [GRMZM2G078465] or AC199541.4_FGP007 or LOC100284183 [GRMZM2G078465] or AC199541.4_FGP001 or LOC100284183 [GRMZM2G078465] or AC199541.4_FGP002 or LOC100284183 [GRMZM2G078465] or LOC542250 [GRMZM2G024131] or LOC103646792 [GRMZM2G334336] or LOC103647591 [GRMZM2G171548] or LOC103646792 [GRMZM2G334336] or LOC103647592 [GRMZM2G022212] or LOC103646792 [GRMZM2G334336] or AC199541.4_FGP004 or LOC103646792 [GRMZM2G334336] or AC199541.4_FGP007 or LOC103646792 [GRMZM2G334336] or AC199541.4_FGP001 or LOC103646792 [GRMZM2G334336] or AC199541.4_FGP002 or LOC103646792 [GRMZM2G334336] or LOC542250 [GRMZM2G024131] or LOC103647591 [GRMZM2G171548] or LOC103647592 [GRMZM2G022212] or LOC103647591 [GRMZM2G171548] or AC199541.4_FGP004 or LOC103647591 [GRMZM2G171548] or AC199541.4_FGP007 or LOC103647591 [GRMZM2G171548] or AC199541.4_FGP001 or LOC103647591 [GRMZM2G171548] or AC199541.4_FGP002 or LOC103647591 [GRMZM2G171548] or LOC542250 [GRMZM2G024131] or LOC103647592 [GRMZM2G022212] or AC199541.4_FGP004 or LOC103647592 [GRMZM2G022212] or AC199541.4_FGP007 or LOC103647592 [GRMZM2G022212] or AC199541.4_FGP001 or LOC103647592 [GRMZM2G022212] or AC199541.4_FGP002 or LOC103647592 [GRMZM2G022212] or LOC542250 [GRMZM2G024131] or AC199541.4_FGP004 or AC199541.4_FGP007 or AC199541.4_FGP004 or AC199541.4_FGP001 or AC199541.4_FGP004 or AC199541.4_FGP002 or AC199541.4_FGP004 or LOC542250 [GRMZM2G024131] or AC199541.4_FGP007 or AC199541.4_FGP001 or AC199541.4_FGP007 or AC199541.4_FGP002 or AC199541.4_FGP007 or LOC542250 [GRMZM2G024131] or AC199541.4_FGP001 or AC199541.4_FGP002 or AC199541.4_FGP001 or LOC542250 [GRMZM2G024131] or AC199541.4_FGP002 or LOC542250 [GRMZM2G024131]

93. tryptamine,NADPH oxygen oxidoreductase (N-hydroxylating)
   NADPH + Oxygen + Tryptamine → H2O + NADP + N-Hydroxyl-Tryptamine  ( Bundle sheath plastid)
   Genes: LOC103646858 [GRMZM2G141383]

94. N-hydroxyl-tryptamine oxidoreductase
   N-Hydroxyl-Tryptamine → Indole-3-Acetaldehyde Oxime  ( Bundle sheath plastid)
   Genes: LOC100191875 [GRMZM2G112728]

95. tryptamine,NADPH oxygen oxidoreductase (N-hydroxylating)
   NADPH + Oxygen + Tryptamine → H2O + NADP + N-Hydroxyl-Tryptamine  ( Mesophyll plastid)
   Genes: LOC103646858 [GRMZM2G141383]

96. N-hydroxyl-tryptamine oxidoreductase
   N-Hydroxyl-Tryptamine → Indole-3-Acetaldehyde Oxime  ( Mesophyll plastid)
   Genes: LOC100191875 [GRMZM2G112728]

97. R08609
   Indole ⇌ Indole Acetate Auxin  ( Bundle sheath plastid)
   Genes: LOC100191875 [GRMZM2G112728]

98. rxn02223
   Oxygen + Indole Acetate Auxin ⇌ 2-Formaminobenzoylacetate  ( Bundle sheath plastid)
   Genes: GRMZM2G062056

99. anthranilate,FAD oxygen oxidoreductase (3-hydroxylating)
   Oxygen + FADH2 + Anthranilate → H2O + FAD + 3-Hydroxy-Anthranilate  ( Mesophyll cytosol)
   Genes: GRMZM2G059110 or LOC100273329 [GRMZM2G050553] or GRMZM2G059110 or LOC103647121 [GRMZM2G077106] or GRMZM2G059110 or LOC100279591 [GRMZM2G153119] or GRMZM2G059110 or LOC103629010 [GRMZM2G384884] or GRMZM2G059110 or LOC100279973 [GRMZM2G052825] or GRMZM2G059110 or LOC100272491 [GRMZM2G054811] or GRMZM2G059110 or GRMZM2G341723 or GRMZM2G059110 or LOC103649794 [GRMZM2G159807] or GRMZM2G059110 or AC211891.4_FGP003 or LOC100273329 [GRMZM2G050553] or LOC103647121 [GRMZM2G077106] or LOC100273329 [GRMZM2G050553] or LOC100279591 [GRMZM2G153119] or LOC100273329 [GRMZM2G050553] or LOC103629010 [GRMZM2G384884] or LOC100273329 [GRMZM2G050553] or LOC100279973 [GRMZM2G052825] or LOC100273329 [GRMZM2G050553] or LOC100272491 [GRMZM2G054811] or LOC100273329 [GRMZM2G050553] or GRMZM2G341723 or LOC100273329 [GRMZM2G050553] or LOC103649794 [GRMZM2G159807] or LOC100273329 [GRMZM2G050553] or AC211891.4_FGP003 or LOC103647121 [GRMZM2G077106] or LOC100279591 [GRMZM2G153119] or LOC103647121 [GRMZM2G077106] or LOC103629010 [GRMZM2G384884] or LOC103647121 [GRMZM2G077106] or LOC100279973 [GRMZM2G052825] or LOC103647121 [GRMZM2G077106] or LOC100272491 [GRMZM2G054811] or LOC103647121 [GRMZM2G077106] or GRMZM2G341723 or LOC103647121 [GRMZM2G077106] or LOC103649794 [GRMZM2G159807] or LOC103647121 [GRMZM2G077106] or AC211891.4_FGP003 or LOC100279591 [GRMZM2G153119] or LOC103629010 [GRMZM2G384884] or LOC100279591 [GRMZM2G153119] or LOC100279973 [GRMZM2G052825] or LOC100279591 [GRMZM2G153119] or LOC100272491 [GRMZM2G054811] or LOC100279591 [GRMZM2G153119] or GRMZM2G341723 or LOC100279591 [GRMZM2G153119] or LOC103649794 [GRMZM2G159807] or LOC100279591 [GRMZM2G153119] or AC211891.4_FGP003 or LOC103629010 [GRMZM2G384884] or LOC100279973 [GRMZM2G052825] or LOC103629010 [GRMZM2G384884] or LOC100272491 [GRMZM2G054811] or LOC103629010 [GRMZM2G384884] or GRMZM2G341723 or LOC103629010 [GRMZM2G384884] or LOC103649794 [GRMZM2G159807] or LOC103629010 [GRMZM2G384884] or AC211891.4_FGP003 or LOC100279973 [GRMZM2G052825] or LOC100272491 [GRMZM2G054811] or LOC100279973 [GRMZM2G052825] or GRMZM2G341723 or LOC100279973 [GRMZM2G052825] or LOC103649794 [GRMZM2G159807] or LOC100279973 [GRMZM2G052825] or AC211891.4_FGP003 or LOC100272491 [GRMZM2G054811] or GRMZM2G341723 or LOC100272491 [GRMZM2G054811] or LOC103649794 [GRMZM2G159807] or LOC100272491 [GRMZM2G054811] or AC211891.4_FGP003 or GRMZM2G341723 or LOC103649794 [GRMZM2G159807] or GRMZM2G341723 or AC211891.4_FGP003 or LOC103649794 [GRMZM2G159807] or AC211891.4_FGP003

100. 3-Hydroxyanthranilate O-methyltransferase
   S-Adenosyl-L-Methionine + 3-Hydroxy-Anthranilate → Adenosyl-Homo-Cys + 3-Methoxyanthranilate  ( Mesophyll cytosol)
   Genes: LOC100279709 [GRMZM2G105755] or LOC100283446 [GRMZM2G003038] or LOC100279709 [GRMZM2G105755] or LOC100284053 [GRMZM2G136599] or LOC100279709 [GRMZM2G105755] or AC198353.5_FG004 or LOC100279709 [GRMZM2G105755] or LOC100274531 [GRMZM2G160752] or LOC100279709 [GRMZM2G105755] or LOC100273522 [GRMZM2G037624] or LOC100279709 [GRMZM2G105755] or LOC100383639 [GRMZM2G128648] or LOC100283446 [GRMZM2G003038] or LOC100284053 [GRMZM2G136599] or LOC100283446 [GRMZM2G003038] or AC198353.5_FG004 or LOC100283446 [GRMZM2G003038] or LOC100274531 [GRMZM2G160752] or LOC100283446 [GRMZM2G003038] or LOC100273522 [GRMZM2G037624] or LOC100283446 [GRMZM2G003038] or LOC100383639 [GRMZM2G128648] or LOC100284053 [GRMZM2G136599] or AC198353.5_FG004 or LOC100284053 [GRMZM2G136599] or LOC100274531 [GRMZM2G160752] or LOC100284053 [GRMZM2G136599] or LOC100273522 [GRMZM2G037624] or LOC100284053 [GRMZM2G136599] or LOC100383639 [GRMZM2G128648] or AC198353.5_FG004 or LOC100274531 [GRMZM2G160752] or AC198353.5_FG004 or LOC100273522 [GRMZM2G037624] or AC198353.5_FG004 or LOC100383639 [GRMZM2G128648] or LOC100274531 [GRMZM2G160752] or LOC100273522 [GRMZM2G037624] or LOC100274531 [GRMZM2G160752] or LOC100383639 [GRMZM2G128648] or LOC100273522 [GRMZM2G037624] or LOC100383639 [GRMZM2G128648]

101. L-tryptophan pyruvate aminotransferase
   Pyruvate + L-Tryptophan → L-Alanine + Indole_Pyruvate  ( Bundle sheath cytosol)

102. L-tryptophan pyruvate aminotransferase
   Pyruvate + L-Tryptophan → L-Alanine + Indole_Pyruvate  ( Mesophyll cytosol)

Subsystem: Tryptophan metabolism